A KEGG organism pathway
Organism: Burkholderia vietnamiensis LMG 10929 (Prokaryotes > Bacteria > Betaproteobacteria > Burkholderia) (part 1 of 2)
Projected from a reference pathway through KEGG orthologs, so not all of it need apply to this organism.

Reaction sequence 1:
(1) L-Glutamate => L-Glutamyl-tRNA(Glu). tRNA(Glu) + L-Glutamate + ATP <=> L-Glutamyl-tRNA(Glu) + Diphosphate + AMP (R05578, EC 6.1.1.17). Catalysed by glutamyl-tRNA synthetase: gltX (AK36_1836).
(2) L-Glutamyl-tRNA(Glu) => (S)-4-Amino-5-oxopentanoate. L-Glutamyl-tRNA(Glu) + NADPH + H+ <=> (S)-4-Amino-5-oxopentanoate + tRNA(Glu) + NADP+ (R04109, EC 1.2.1.70). Catalysed by glutamyl-tRNA reductase: hemA (AK36_321).
(3) (S)-4-Amino-5-oxopentanoate => 5-Aminolevulinate. 5-Aminolevulinate <=> (S)-4-Amino-5-oxopentanoate (R02272, EC 5.4.3.8). Catalysed by glutamate-1-semialdehyde 2,1-aminomutase: hemL (AK36_2980), AK36_4861.
(4) 5-Aminolevulinate => Porphobilinogen. 2 5-Aminolevulinate <=> Porphobilinogen + 2 H2O (R00036, EC 4.2.1.24). Catalysed by porphobilinogen synthase: AK36_457.
(5) Porphobilinogen => Hydroxymethylbilane. 4 Porphobilinogen + H2O <=> Hydroxymethylbilane + 4 Ammonia (R00084, EC 2.5.1.61). Catalysed by hydroxymethylbilane synthase: hemC (AK36_1483).
(6) Hydroxymethylbilane => Uroporphyrinogen III. Hydroxymethylbilane <=> Uroporphyrinogen III + H2O (R03165, EC 4.2.1.75). Catalysed by uroporphyrinogen III methyltransferase / synthase: AK36_1484.
(7) Uroporphyrinogen III => Coproporphyrinogen III. Uroporphyrinogen III <=> Coproporphyrinogen III + 4 CO2 (R03197, EC 4.1.1.37). Catalysed by uroporphyrinogen decarboxylase: hemE (AK36_648).
(8) Coproporphyrinogen III => Protoporphyrinogen IX. Coproporphyrinogen III + Oxygen <=> Protoporphyrinogen IX + 2 CO2 + 2 H2O (R03220, EC 1.3.3.3). Catalysed by coproporphyrinogen III oxidase: AK36_1585. Alternatively: Coproporphyrinogen III + 2 S-Adenosyl-L-methionine <=> Protoporphyrinogen IX + 2 CO2 + 2 L-Methionine + 2 5'-Deoxyadenosine (R06895, EC 1.3.98.3). Catalysed by oxygen-independent coproporphyrinogen III oxidase: hemN (AK36_3015).
(9) Protoporphyrinogen IX => Protoporphyrin. Protoporphyrinogen IX + 3 Acceptor <=> Protoporphyrin + 3 Reduced acceptor (R12605, EC 1.3.99.-). Catalysed by protoporphyrinogen IX oxidase: AK36_180.
(10) Protoporphyrin => Heme. Protoporphyrin + Fe2+ <=> Heme + 2 H+ (R00310, EC 4.98.1.1). Catalysed by protoporphyrin/coproporphyrin ferrochelatase: hemH (AK36_97).

Reaction sequence 2:
(1) Cob(II)yrinate a,c diamide => Adenosyl cobyrinate a,c diamide. 2 ATP + 2 Cob(II)yrinate a,c diamide + [Reduced NADPH---hemoprotein reductase] <=> 2 Triphosphate + 2 Adenosyl cobyrinate a,c diamide + [Oxidized NADPH---hemoprotein reductase] (R12184, EC 2.5.1.17). Catalysed by cob(I)alamin adenosyltransferase: AK36_107; cob(I)alamin adenosyltransferase: cobO (AK36_2251).
(2) Adenosyl cobyrinate a,c diamide => Adenosyl cobyrinate hexaamide. Adenosyl cobyrinate a,c diamide + 4 L-Glutamine + 4 ATP + 4 H2O <=> Adenosyl cobyrinate hexaamide + 4 L-Glutamate + 4 Orthophosphate + 4 ADP (R05225, EC 6.3.5.10). Catalysed by adenosylcobyric acid synthase: cobQ (AK36_1462).
(3) Adenosyl cobyrinate hexaamide => Adenosyl cobinamide. ATP + Adenosyl cobyrinate hexaamide + (R)-1-Aminopropan-2-ol <=> ADP + Orthophosphate + Adenosyl cobinamide (R07302, EC 6.3.1.10). Catalysed by cobalamin biosynthesis protein CobC: AK36_1459; adenosylcobinamide-phosphate synthase: cobD (AK36_1460), AK36_2863.
(4) Adenosyl cobinamide => Adenosyl cobinamide phosphate. Adenosyl cobinamide + ATP <=> Adenosyl cobinamide phosphate + ADP (R05221, EC 2.7.1.156). Catalysed by adenosylcobinamide kinase / adenosylcobinamide-phosphate guanylyltransferase: AK36_1461. Alternatively: Adenosyl cobinamide + GTP <=> Adenosyl cobinamide phosphate + GDP (R06558, EC 2.7.1.156). Catalysed by adenosylcobinamide kinase / adenosylcobinamide-phosphate guanylyltransferase: AK36_1461.
* Alternative to steps 3-4: Adenosyl cobyrinate hexaamide => Adenosyl cobinamide phosphate. Adenosyl cobyrinate hexaamide + D-1-Aminopropan-2-ol O-phosphate + ATP <=> Adenosyl cobinamide phosphate + ADP + Orthophosphate (R06529, EC 6.3.1.10). Catalysed by cobalamin biosynthesis protein CobC: AK36_1459; adenosylcobinamide-phosphate synthase: cobD, AK36_2863.
(5) Adenosyl cobinamide phosphate => Adenosine-GDP-cobinamide. Adenosyl cobinamide phosphate + GTP <=> Adenosine-GDP-cobinamide + Diphosphate (R05222, EC 2.7.7.62). Catalysed by adenosylcobinamide kinase / adenosylcobinamide-phosphate guanylyltransferase: AK36_1461.
(6) New starting compound: Dimethylbenzimidazole => N1-(5-Phospho-alpha-D-ribosyl)-5,6-dimethylbenzimidazole. Nicotinate D-ribonucleotide + Dimethylbenzimidazole <=> Nicotinate + N1-(5-Phospho-alpha-D-ribosyl)-5,6-dimethylbenzimidazole + H+ (R04148, EC 2.4.2.21). Catalysed by nicotinate-nucleotide--dimethylbenzimidazole phosphoribosyltransferase: cobT (AK36_1455).
(7) N1-(5-Phospho-alpha-D-ribosyl)-5,6-dimethylbenzimidazole => alpha-Ribazole. N1-(5-Phospho-alpha-D-ribosyl)-5,6-dimethylbenzimidazole + H2O <=> alpha-Ribazole + Orthophosphate (R04594, EC 3.1.3.73). Catalysed by alpha-ribazole phosphatase: cobC (AK36_1457).
(8) Adenosine-GDP-cobinamide + alpha-Ribazole => Cobamide coenzyme. Cobamide coenzyme + GMP <=> Adenosine-GDP-cobinamide + alpha-Ribazole (R05223, EC 2.7.8.26). Catalysed by adenosylcobinamide-GDP ribazoletransferase: AK36_1456.

Reaction sequence 3:
(1) Chorismate <=> 4-Hydroxybenzoate. 4-Hydroxybenzoate + Pyruvate <=> Chorismate (R01302, EC 4.1.3.40). Catalysed by chorismate lyase: AK36_1536.
(2) 4-Hydroxybenzoate + all-trans-Polyprenyl diphosphate => 4-Hydroxy-3-polyprenylbenzoate. all-trans-Polyprenyl diphosphate + 4-Hydroxybenzoate <=> 4-Hydroxy-3-polyprenylbenzoate + Diphosphate (R05000, EC 2.5.1.39). Catalysed by 4-hydroxybenzoate polyprenyltransferase: ubiA (AK36_114).
(3) 4-Hydroxy-3-polyprenylbenzoate => 2-Polyprenylphenol. 2-Polyprenylphenol + CO2 <=> 4-Hydroxy-3-polyprenylbenzoate (R04985, EC 4.1.1.98). Catalysed by 4-hydroxy-3-polyprenylbenzoate decarboxylase: AK36_2989; flavin prenyltransferase: AK36_325.
(4) 2-Polyprenylphenol => 2-Polyprenyl-6-hydroxyphenol. 2-Polyprenylphenol + NADPH + H+ + Oxygen <=> 2-Polyprenyl-6-hydroxyphenol + NADP+ + H2O (R08768, EC 1.14.13.240). Catalysed by 2-polyprenylphenol 6-hydroxylase: AK36_311.
(5) 2-Polyprenyl-6-hydroxyphenol => 2-Polyprenyl-6-methoxyphenol. 2-Polyprenyl-6-hydroxyphenol + S-Adenosyl-L-methionine <=> 2-Polyprenyl-6-methoxyphenol + S-Adenosyl-L-homocysteine (R08769, EC 2.1.1.222). Catalysed by 2-polyprenyl-6-hydroxyphenyl methylase / 3-demethylubiquinone-9 3-methyltransferase: ubiG (AK36_2899).
(6) 2-Polyprenyl-6-methoxyphenol => 2-Methoxy-6-all-trans-polyprenyl-1,4-benzoquinol. 2-Polyprenyl-6-methoxyphenol + Oxygen <=> 2-Methoxy-6-all-trans-polyprenyl-1,4-benzoquinol + H2O (R12658, EC 1.14.13.-). Catalysed by 2-octaprenyl-6-methoxyphenol hydroxylase: AK36_147.
(7) 2-Methoxy-6-all-trans-polyprenyl-1,4-benzoquinol => 5-Methoxy-2-methyl-3-(all-trans-polyprenyl)benzene-1,4-diol. S-Adenosyl-L-methionine + 2-Methoxy-6-all-trans-polyprenyl-1,4-benzoquinol <=> S-Adenosyl-L-homocysteine + 5-Methoxy-2-methyl-3-(all-trans-polyprenyl)benzene-1,4-diol (R09737, EC 2.1.1.201). Catalysed by demethylmenaquinone methyltransferase / 2-methoxy-6-polyprenyl-1,4-benzoquinol methylase: AK36_1164.
(8) 5-Methoxy-2-methyl-3-(all-trans-polyprenyl)benzene-1,4-diol => 3-Demethylubiquinol. 5-Methoxy-2-methyl-3-(all-trans-polyprenyl)benzene-1,4-diol + Reduced acceptor + Oxygen <=> 3-Demethylubiquinol + Acceptor + H2O (R12067, EC 1.14.99.60). Catalysed by 3-demethoxyubiquinol 3-hydroxylase: AK36_282.
(9) 3-Demethylubiquinol => Ubiquinol. S-Adenosyl-L-methionine + 3-Demethylubiquinol <=> S-Adenosyl-L-homocysteine + Ubiquinol (R12657, EC 2.1.1.64). Catalysed by 2-polyprenyl-6-hydroxyphenyl methylase / 3-demethylubiquinone-9 3-methyltransferase: ubiG.

Reaction sequence 4 (genes listed for only part of it):
(1) GTP => Formamidopyrimidine nucleoside triphosphate. GTP + H2O <=> Formamidopyrimidine nucleoside triphosphate (R00428, EC 3.5.4.16). Catalysed by GTP cyclohydrolase IA: folE (AK36_4960), AK36_5383; GTP cyclohydrolase IB: folE2 (AK36_4442).
(2) Formamidopyrimidine nucleoside triphosphate => 2,5-Diaminopyrimidine nucleoside triphosphate. Formamidopyrimidine nucleoside triphosphate + H2O <=> 2,5-Diaminopyrimidine nucleoside triphosphate + Formate (R05046, EC 3.5.4.16). Catalysed by GTP cyclohydrolase IA: folE, AK36_5383; GTP cyclohydrolase IB: folE2.
(3) 2,5-Diaminopyrimidine nucleoside triphosphate <=> 2,5-Diamino-6-(5'-triphosphoryl-3',4'-trihydroxy-2'-oxopentyl)-amino-4-oxopyrimidine (R05048, EC 3.5.4.16). Catalysed by GTP cyclohydrolase IA: folE, AK36_5383; GTP cyclohydrolase IB: folE2.
(4) 2,5-Diamino-6-(5'-triphosphoryl-3',4'-trihydroxy-2'-oxopentyl)-amino-4-oxopyrimidine => 7,8-Dihydroneopterin 3'-triphosphate. 7,8-Dihydroneopterin 3'-triphosphate + H2O <=> 2,5-Diamino-6-(5'-triphosphoryl-3',4'-trihydroxy-2'-oxopentyl)-amino-4-oxopyrimidine (R04639, EC 3.5.4.16). Catalysed by GTP cyclohydrolase IA: folE, AK36_5383; GTP cyclohydrolase IB: folE2.
(5) 7,8-Dihydroneopterin 3'-triphosphate => Dihydroneopterin phosphate. 7,8-Dihydroneopterin 3'-triphosphate + H2O <=> Dihydroneopterin phosphate + Diphosphate (R04638, EC 3.6.1.67). Catalysed by dihydroneopterin triphosphate diphosphatase: AK36_1172.
(6) Dihydroneopterin phosphate => 7,8-Dihydroneopterin. Reaction R04621. No gene is listed for this step.
(7) 7,8-Dihydroneopterin => 6-(Hydroxymethyl)-7,8-dihydropterin. 7,8-Dihydroneopterin <=> Glycolaldehyde + 6-(Hydroxymethyl)-7,8-dihydropterin (R03504, EC 4.1.2.25). Catalysed by 7,8-dihydroneopterin aldolase/epimerase/oxygenase: AK36_3305, AK36_933.
(8) 6-(Hydroxymethyl)-7,8-dihydropterin => 6-Hydroxymethyl-7,8-dihydropterin diphosphate. ATP + 6-(Hydroxymethyl)-7,8-dihydropterin <=> AMP + 6-Hydroxymethyl-7,8-dihydropterin diphosphate (R03503, EC 2.7.6.3). Catalysed by 2-amino-4-hydroxy-6-hydroxymethyldihydropteridine diphosphokinase: folK (AK36_87).
(9) From the product of step 7: 6-(Hydroxymethyl)-7,8-dihydropterin => Dihydropteroate. 6-(Hydroxymethyl)-7,8-dihydropterin + 4-Aminobenzoate <=> Dihydropteroate + H2O (R03066, EC 2.5.1.15). Catalysed by dihydropteroate synthase: folP (AK36_2651).
(10) From the product of step 8: 6-Hydroxymethyl-7,8-dihydropterin diphosphate => Dihydropteroate. 6-Hydroxymethyl-7,8-dihydropterin diphosphate + 4-Aminobenzoate <=> Diphosphate + Dihydropteroate (R03067, EC 2.5.1.15). Catalysed by dihydropteroate synthase: folP.
(11) Dihydropteroate => Dihydrofolate. ATP + Dihydropteroate + L-Glutamate <=> ADP + Orthophosphate + Dihydrofolate (R02237, EC 6.3.2.12, 6.3.2.17). Catalysed by dihydrofolate synthase / folylpolyglutamate synthase: folC (AK36_4371).
(12) Dihydrofolate <=> Tetrahydrofolate. Tetrahydrofolate + NAD+ <=> Dihydrofolate + NADH + H+ (R00936, EC 1.5.1.3). Catalysed by dihydrofolate reductase: AK36_2855. Alternatively: Tetrahydrofolate + NADP+ <=> Dihydrofolate + NADPH + H+ (R00939, EC 1.5.1.3). Catalysed by dihydrofolate reductase: AK36_2855.

Reaction sequence 5:
(1) L-Aspartate => Iminoaspartate. L-Aspartate + Oxygen <=> Iminoaspartate + Hydrogen peroxide (R00481, EC 1.4.3.16). Catalysed by L-aspartate oxidase: nadB (AK36_1392).
(2) Iminoaspartate => Quinolinate. Quinolinate + 2 H2O + Orthophosphate <=> Iminoaspartate + Glycerone phosphate (R04292, EC 2.5.1.72). Catalysed by quinolinate synthase: nadA (AK36_1390).
(3) Quinolinate => Nicotinate D-ribonucleotide. Nicotinate D-ribonucleotide + Diphosphate + CO2 <=> Quinolinate + 5-Phospho-alpha-D-ribose 1-diphosphate (R03348, EC 2.4.2.19). Catalysed by nicotinate-nucleotide pyrophosphorylase (carboxylating): nadC (AK36_1391).
(4) Nicotinate D-ribonucleotide => Deamino-NAD+. ATP + Nicotinate D-ribonucleotide <=> Diphosphate + Deamino-NAD+ (R03005, EC 2.7.7.18). Catalysed by nicotinate-nucleotide adenylyltransferase: AK36_1584.
(5) Deamino-NAD+ => NAD+. ATP + Deamino-NAD+ + Ammonia <=> AMP + Diphosphate + NAD+ (R00189, EC 6.3.1.5). Catalysed by NAD+ synthase: nadE (AK36_3236). Alternatively: ATP + Deamino-NAD+ + L-Glutamine + H2O <=> AMP + Diphosphate + NAD+ + L-Glutamate (R00257, EC 6.3.5.1). Catalysed by NAD+ synthase (glutamine-hydrolysing): nadE (AK36_1492).

Reaction sequence 6:
(1) UMP <=> UDP. ATP + UMP <=> ADP + UDP (R00158, EC 2.7.4.22). Catalysed by uridylate kinase: pyrH (AK36_1881).
(2) UDP <=> UTP. ATP + UDP <=> ADP + UTP (R00156, EC 2.7.4.6). Catalysed by nucleoside-diphosphate kinase: AK36_2102.
(3) UTP => CTP. ATP + UTP + Ammonia <=> ADP + Orthophosphate + CTP (R00571, EC 6.3.4.2). Catalysed by CTP synthase: pyrG (AK36_1779). Alternatively: ATP + UTP + L-Glutamine + H2O <=> ADP + Orthophosphate + CTP + L-Glutamate (R00573, EC 6.3.4.2). Catalysed by CTP synthase: pyrG.
(4) CTP <=> CDP. ATP + CDP <=> ADP + CTP (R00570, EC 2.7.4.6). Catalysed by nucleoside-diphosphate kinase: AK36_2102.

Reaction sequence 7:
(1) L-Valine <=> 3-Methyl-2-oxobutanoic acid. L-Valine + 2-Oxoglutarate <=> 3-Methyl-2-oxobutanoic acid + L-Glutamate (R01214, EC 2.6.1.42). Catalysed by branched-chain amino acid aminotransferase: ilvE (AK36_1277).
(2) 3-Methyl-2-oxobutanoic acid => 2-Dehydropantoate. 5,10-Methylenetetrahydrofolate + 3-Methyl-2-oxobutanoic acid + H2O <=> Tetrahydrofolate + 2-Dehydropantoate (R01226, EC 2.1.2.11). Catalysed by 3-methyl-2-oxobutanoate hydroxymethyltransferase: panB (AK36_89).
(3) 2-Dehydropantoate => (R)-Pantoate. (R)-Pantoate + NADP+ <=> 2-Dehydropantoate + NADPH + H+ (R02472, EC 1.1.1.169). Catalysed by 2-dehydropantoate 2-reductase: AK36_1954, AK36_3571, AK36_4161, AK36_5403.
(4) New starting compound: L-Aspartate => beta-Alanine. L-Aspartate <=> beta-Alanine + CO2 (R00489, EC 4.1.1.11). Catalysed by aspartate 1-decarboxylase: panD (AK36_1465).
(5) (R)-Pantoate + beta-Alanine => Pantothenate. ATP + (R)-Pantoate + beta-Alanine <=> AMP + Diphosphate + Pantothenate (R02473, EC 6.3.2.1). Catalysed by pantoate--beta-alanine ligase: panC (AK36_1466).

Reaction sequence 8:
(1) Pantothenate => D-4'-Phosphopantothenate. ATP + Pantothenate <=> ADP + D-4'-Phosphopantothenate (R03018, EC 2.7.1.33). Catalysed by type III pantothenate kinase: coaX (AK36_1001).
(2) D-4'-Phosphopantothenate => (R)-4'-Phosphopantothenoyl-L-cysteine. CTP + D-4'-Phosphopantothenate + L-Cysteine <=> CMP + Diphosphate + (R)-4'-Phosphopantothenoyl-L-cysteine (R04231, EC 6.3.2.5). Catalysed by phosphopantothenoylcysteine decarboxylase / phosphopantothenate---cysteine ligase: coaBC (AK36_1382).
(3) (R)-4'-Phosphopantothenoyl-L-cysteine => Pantetheine 4'-phosphate. (R)-4'-Phosphopantothenoyl-L-cysteine <=> Pantetheine 4'-phosphate + CO2 (R03269, EC 4.1.1.36). Catalysed by phosphopantothenoylcysteine decarboxylase / phosphopantothenate---cysteine ligase: coaBC.
(4) Pantetheine 4'-phosphate => Dephospho-CoA. ATP + Pantetheine 4'-phosphate <=> Diphosphate + Dephospho-CoA (R03035, EC 2.7.7.3). Catalysed by pantetheine-phosphate adenylyltransferase: coaD (AK36_1091).
(5) Dephospho-CoA => CoA. ATP + Dephospho-CoA <=> ADP + CoA (R00130, EC 2.7.1.24). Catalysed by dephospho-CoA kinase: coaE (AK36_255).

Reaction sequence 9:
(1) Pimeloyl-[acyl-carrier protein] => 8-Amino-7-oxononanoate. Pimeloyl-[acyl-carrier protein] + L-Alanine <=> 8-Amino-7-oxononanoate + Acyl-carrier protein + CO2 (R10124, EC 2.3.1.47). Catalysed by 8-amino-7-oxononanoate synthase: bioF (AK36_975).
(2) New starting compound: Pimeloyl-CoA => 8-Amino-7-oxononanoate. Pimeloyl-CoA + L-Alanine <=> 8-Amino-7-oxononanoate + CoA + CO2 (R03210, EC 2.3.1.47). Catalysed by 8-amino-7-oxononanoate synthase: bioF.
(3) 8-Amino-7-oxononanoate => 7,8-Diaminononanoate. S-Adenosyl-L-methionine + 8-Amino-7-oxononanoate <=> S-Adenosyl-4-methylthio-2-oxobutanoate + 7,8-Diaminononanoate (R03231, EC 2.6.1.62). Catalysed by adenosylmethionine---8-amino-7-oxononanoate aminotransferase: bioA (AK36_976).
(4) 7,8-Diaminononanoate => Dethiobiotin. ATP + 7,8-Diaminononanoate + CO2 <=> ADP + Orthophosphate + Dethiobiotin (R03182, EC 6.3.3.3). Catalysed by dethiobiotin synthetase: bioD (AK36_974).
(5) Dethiobiotin => Biotin. Dethiobiotin + Sulfur donor + 2 S-Adenosyl-L-methionine + 2 e- + 2 H+ <=> Biotin + 2 L-Methionine + 2 5'-Deoxyadenosine (R01078, EC 2.8.1.6). Catalysed by biotin synthase: bioB (AK36_973).

Reaction sequence 10:
(1) GTP => (8S)-3',8-Cyclo-7,8-dihydroguanosine 5'-triphosphate. GTP + S-Adenosyl-L-methionine + Reduced acceptor <=> (8S)-3',8-Cyclo-7,8-dihydroguanosine 5'-triphosphate + 5'-Deoxyadenosine + L-Methionine + Acceptor (R09394, EC 4.1.99.22). Catalysed by GTP 3',8-cyclase: moaA (AK36_2826).
(2) (8S)-3',8-Cyclo-7,8-dihydroguanosine 5'-triphosphate => Precursor Z. (8S)-3',8-Cyclo-7,8-dihydroguanosine 5'-triphosphate + H2O <=> Precursor Z + Diphosphate (R11372, EC 4.6.1.17). Catalysed by cyclic pyranopterin monophosphate synthase: moaC (AK36_1270).
(3) Precursor Z => Molybdopterin. Precursor Z + 2 Thiocarboxy-[sulfur-carrier protein] <=> Molybdopterin + 2 Sulfur-carrier protein (R09395, EC 2.8.1.12). Catalysed by molybdopterin synthase catalytic subunit: AK36_2067.
(4) Molybdopterin => Adenylated molybdopterin. ATP + Molybdopterin <=> Diphosphate + Adenylated molybdopterin (R09726, EC 2.7.7.75). Catalysed by molybdopterin adenylyltransferase: AK36_2858.
(5) Adenylated molybdopterin => Molybdoenzyme molybdenum cofactor. Adenylated molybdopterin + Molybdate <=> Molybdoenzyme molybdenum cofactor + AMP + H2O (R09735, EC 2.10.1.1). Catalysed by molybdopterin molybdotransferase: AK36_2065, AK36_2828.

Reaction sequence 11:
(1) IMP => N6-(1,2-Dicarboxyethyl)-AMP. GTP + IMP + L-Aspartate <=> GDP + Orthophosphate + N6-(1,2-Dicarboxyethyl)-AMP (R01135, EC 6.3.4.4). Catalysed by adenylosuccinate synthase: purA (AK36_2116), purA (AK36_6076).
(2) N6-(1,2-Dicarboxyethyl)-AMP => AMP. N6-(1,2-Dicarboxyethyl)-AMP <=> Fumarate + AMP (R01083, EC 4.3.2.2). Catalysed by adenylosuccinate lyase: purB (AK36_174).
(3) AMP => ADP. ATP + AMP <=> 2 ADP (R00127, EC 2.7.4.3). Catalysed by adenylate kinase: adk (AK36_1351).
(4) ADP => ATP. ATP + NDP <=> ADP + Nucleoside triphosphate (R00331, EC 2.7.4.6). Catalysed by nucleoside-diphosphate kinase: AK36_2102.

Reaction sequence 12:
(1) Octanoyl-[acp] => [Lipoyl-carrier protein E2]-N6-octanoyl-L-lysine. Octanoyl-[acp] + Lipoyl-carrier protein E2 <=> [Lipoyl-carrier protein E2]-N6-octanoyl-L-lysine + Acyl-carrier protein (R12427, EC 2.3.1.181). Catalysed by lipoyl(octanoyl) transferase: lipB (AK36_1017).
(2) [Lipoyl-carrier protein E2]-N6-octanoyl-L-lysine => Enzyme N6-(dihydrolipoyl)lysine. [Lipoyl-carrier protein E2]-N6-octanoyl-L-lysine + [Fe-S] cluster scaffold protein carrying a [4Fe-4S]2+ cluster + 2 S-Adenosyl-L-methionine + 2 Reduced [2Fe-2S] ferredoxin + 8 H+ <=> Enzyme N6-(dihydrolipoyl)lysine + [Fe-S] cluster scaffold protein + 2 Hydrogen sulfide + 4 Fe2+ + 2 L-Methionine + 2 5'-Deoxyadenosine + 2 Oxidized [2Fe-2S] ferredoxin (R12423, EC 2.8.1.8). Catalysed by lipoyl synthase: lipA (AK36_1018), lipA (AK36_2081).
(3) From the substrate of step 1: Octanoyl-[acp] => [Glycine cleavage system H]-N6-octanoyl-L-lysine. Octanoyl-[acp] + Glycine cleavage system H <=> [Glycine cleavage system H]-N6-octanoyl-L-lysine + Acyl-carrier protein (R12428, EC 2.3.1.181). Catalysed by lipoyl(octanoyl) transferase: lipB.
(4) [Glycine cleavage system H]-N6-octanoyl-L-lysine => Dihydrolipoylprotein. [Glycine cleavage system H]-N6-octanoyl-L-lysine + [Fe-S] cluster scaffold protein carrying a [4Fe-4S]2+ cluster + 2 S-Adenosyl-L-methionine + 2 Reduced [2Fe-2S] ferredoxin + 8 H+ <=> Dihydrolipoylprotein + [Fe-S] cluster scaffold protein + 2 Hydrogen sulfide + 4 Fe2+ + 2 L-Methionine + 2 5'-Deoxyadenosine + 2 Oxidized [2Fe-2S] ferredoxin (R12424, EC 2.8.1.8). Catalysed by lipoyl synthase: lipA.

Reaction sequence 13:
(1) L-Glutamate => gamma-L-Glutamyl-L-cysteine. ATP + L-Glutamate + L-Cysteine <=> ADP + Orthophosphate + gamma-L-Glutamyl-L-cysteine (R00894, EC 6.3.2.2). Catalysed by glutamate---cysteine ligase: gshA (AK36_1037), gshA (AK36_776).
(2) gamma-L-Glutamyl-L-cysteine => Glutathione. ATP + gamma-L-Glutamyl-L-cysteine + Glycine <=> ADP + Orthophosphate + Glutathione (R00497, EC 6.3.2.3). Catalysed by glutathione synthase: gshB (AK36_1038).

Reaction sequence 14 (genes listed for only part of it):
(1) Uroporphyrinogen III => Precorrin 2. 2 S-Adenosyl-L-methionine + Uroporphyrinogen III <=> 2 S-Adenosyl-L-homocysteine + Precorrin 2 (R03194, EC 2.1.1.107). Catalysed by uroporphyrin-III C-methyltransferase: cobA (AK36_1440), cobA (AK36_2249), cobA (AK36_3843); uroporphyrinogen III methyltransferase / synthase: AK36_1484.
(2) Precorrin 2 => Sirohydrochlorin. Reaction R03947. No gene is listed for this step.
(3) Sirohydrochlorin => Cobalt-sirohydrochlorin. Sirohydrochlorin + Cobalt ion <=> Cobalt-sirohydrochlorin + 2 H+ (R05807, EC 4.99.1.3). Catalysed by sirohydrochlorin cobaltochelatase: AK36_1441.
(4) Cobalt-sirohydrochlorin => Cobalt-factor III. Cobalt-sirohydrochlorin + S-Adenosyl-L-methionine <=> Cobalt-factor III + S-Adenosyl-L-homocysteine (R05808, EC 2.1.1.151). Catalysed by precorrin-2/cobalt-factor-2 C20-methyltransferase: cobI (AK36_2239).
(5) Cobalt-factor III => Cobalt-precorrin 4. S-Adenosyl-L-methionine + Cobalt-factor III + Reduced acceptor <=> S-Adenosyl-L-homocysteine + Cobalt-precorrin 4 + Acceptor (R11580, EC 2.1.1.272). Catalysed by cobalt-precorrin 5A hydrolase / cobalt-factor III methyltransferase / precorrin-3B C17-methyltransferase: cobJ (AK36_2240).
(6) Cobalt-precorrin 4 => Cobalt-precorrin 5A. Cobalt-precorrin 4 + S-Adenosyl-L-methionine <=> Cobalt-precorrin 5A + S-Adenosyl-L-homocysteine (R05810, EC 2.1.1.271). Catalysed by precorrin-4/cobalt-precorrin-4 C11-methyltransferase: cobM (AK36_2233).
(7) Cobalt-precorrin 5A => Cobalt-precorrin 5B. Cobalt-precorrin 5A + H2O <=> Cobalt-precorrin 5B + Acetaldehyde (R07772, EC 3.7.1.12). Catalysed by cobalt-precorrin 5A hydrolase: AK36_2250; cobalt-precorrin 5A hydrolase / cobalt-factor III methyltransferase / precorrin-3B C17-methyltransferase: cobJ.
(8) Cobalt-precorrin 5B => Cobalt-precorrin 6. Cobalt-precorrin 5B + S-Adenosyl-L-methionine <=> Cobalt-precorrin 6 + S-Adenosyl-L-homocysteine (R07773, EC 2.1.1.195). Catalysed by cobalt-precorrin-5B (C1)-methyltransferase: cbiD (AK36_2235).
(9) Cobalt-precorrin 6 => Cobalt-dihydro-precorrin 6. Cobalt-precorrin 6 + NADH + H+ <=> Cobalt-dihydro-precorrin 6 + NAD+ (R05812, EC 1.3.1.106). Catalysed by precorrin-6A/cobalt-precorrin-6A reductase: AK36_2234.
(10) Cobalt-dihydro-precorrin 6 => Cobalt-precorrin 7. Cobalt-dihydro-precorrin 6 + S-Adenosyl-L-methionine <=> Cobalt-precorrin 7 + S-Adenosyl-L-homocysteine + CO2 (R07774, EC 2.1.1.196). Catalysed by precorrin-6B C5,15-methyltransferase / cobalt-precorrin-6B C5,C15-methyltransferase: cbiT (AK36_2236).
(11) Cobalt-precorrin 7 => Cobalt-precorrin 8. Cobalt-precorrin 7 + S-Adenosyl-L-methionine <=> Cobalt-precorrin 8 + S-Adenosyl-L-homocysteine (R07775, EC 2.1.1.289). Catalysed by precorrin-6B C5,15-methyltransferase / cobalt-precorrin-6B C5,C15-methyltransferase: cbiT.
(12) Cobalt-precorrin 8 <=> Cobyrinate (R05814, EC 5.4.99.60). Catalysed by precorrin-8X/cobalt-precorrin-8 methylmutase: AK36_2238.
(13) Cobyrinate => Cob(II)yrinate a,c diamide. Cobyrinate + 2 L-Glutamine + 2 ATP + 2 H2O <=> Cob(II)yrinate a,c diamide + 2 L-Glutamate + 2 ADP + 2 Orthophosphate (R05815, EC 6.3.5.11). Catalysed by cobyrinic acid a,c-diamide synthase: cobB (AK36_2252).

Reaction sequence 15:
(1) Uroporphyrinogen III => Precorrin 2. Reaction R03194 (cobA, AK36_1484), as in step 1 of reaction sequence 14.
(2) Precorrin 2 => Precorrin 3A. S-Adenosyl-L-methionine + Precorrin 2 <=> S-Adenosyl-L-homocysteine + Precorrin 3A + H+ (R03948, EC 2.1.1.130). Catalysed by precorrin-2/cobalt-factor-2 C20-methyltransferase: cobI.
(3) Precorrin 3A => Precorrin 3B. Precorrin 3A + Oxygen + NADH + H+ <=> Precorrin 3B + NAD+ + H2O (R05217, EC 1.14.13.83). Catalysed by precorrin-3B synthase: cobG (AK36_2237).
(4) Precorrin 3B => Precorrin 4. S-Adenosyl-L-methionine + Precorrin 3B <=> S-Adenosyl-L-homocysteine + Precorrin 4 (R05180, EC 2.1.1.131). Catalysed by cobalt-precorrin 5A hydrolase / cobalt-factor III methyltransferase / precorrin-3B C17-methyltransferase: cobJ.

Name of this pathway: Biosynthesis of cofactors - Burkholderia vietnamiensis LMG 10929
KEGG pathway bve01240
Class: Pathway map
